O-glycan degradation in Streptococcus mitis SK1073
Subsystem of AGORA2 Streptococcus mitis SK1073, a genome-scale metabolic model of Streptococcus mitis SK1073, version 2.01. It holds 5 reactions and 2 genes.

1. GD1b synthase
   CMP-N-acetyl-beta-neuraminate(2-) + ganglioside GM1 <=> CMP + GD1b + H+  (cytosol)
   Genes: HMPREF9958_RS09485

2. GD2 synthase
   N-Acetyl-D-galactosaminyl-1,4-beta-N-acetylneuraminyl-2,3-alpha-D- galactosyl-1,4-beta-D-glucosylceramide + CMP-N-acetyl-beta-neuraminate(2-) <=> CMP + GD2 + H+  (cytosol)
   Genes: HMPREF9958_RS09485

3. GQ1 synthase
   CMP-N-acetyl-beta-neuraminate(2-) + GT1a <=> CMP + GQ1 + H+  (cytosol)
   Genes: HMPREF9958_RS09485

4. GT1b synthase
   CMP-N-acetyl-beta-neuraminate(2-) + N-acetylneuraminosyl-D-galactosyl-N-acetyl-D-galactosaminyl-(N-acetylneuraminosyl)-D-galactosyl-D-glucosylceramide dianion <=> CMP + GT1b + H+  (cytosol)
   Genes: HMPREF9958_RS09485

5. Sialidase, Cytosol (Neu2)
   GT1b + H2O => N-acetylneuraminate + GD1b  (cytosol)
   Genes: HMPREF9958_RS07960